A KEGG organism pathway
Organism: Methanobrevibacter ruminantium (Prokaryotes > Archaea > Methanobacteriota > Methanobrevibacter) (part 1 of 4)
Genes are placed on KEGG's reference pathway by orthology. The organism may not use every step.

Reaction sequence 1
(1) 2-Oxoglutarate + Acetyl-CoA <=> (R)-2-Hydroxybutane-1,2,4-tricarboxylate. Acetyl-CoA + H2O + 2-Oxoglutarate <=> (R)-2-Hydroxybutane-1,2,4-tricarboxylate + CoA (R00271, EC 2.3.3.14). Catalysed by methanogen homocitrate synthase: aksA (mru_0385).
(2) (R)-2-Hydroxybutane-1,2,4-tricarboxylate <=> (Z)-But-1-ene-1,2,4-tricarboxylate. (R)-2-Hydroxybutane-1,2,4-tricarboxylate <=> (Z)-But-1-ene-1,2,4-tricarboxylate + H2O (R03444, EC 4.2.1.114). Catalysed by methanogen homoaconitase large subunit: aksD (mru_0384); methanogen homoaconitase small subunit: aksE (mru_1689).
(3) (Z)-But-1-ene-1,2,4-tricarboxylate <=> Homoisocitrate. Homoisocitrate <=> (Z)-But-1-ene-1,2,4-tricarboxylate + H2O (R04371, EC 4.2.1.114). Catalysed by methanogen homoaconitase large subunit: aksD; methanogen homoaconitase small subunit: aksE.
* Alternative to steps 2-3: (R)-2-Hydroxybutane-1,2,4-tricarboxylate <=> Homoisocitrate (R09720, EC 4.2.1.114). Catalysed by methanogen homoaconitase large subunit: aksD; methanogen homoaconitase small subunit: aksE.
(4) Homoisocitrate <=> 2-Oxoadipate. Homoisocitrate + NAD+ <=> 2-Oxoadipate + CO2 + NADH + H+ (R01934, EC 1.1.1.87). Catalysed by methanogen homoisocitrate dehydrogenase: aksF (mru_1033).
(5) 2-Oxoadipate + Acetyl-CoA <=> (R)-(Homo)2-citrate. 2-Oxoadipate + Acetyl-CoA + H2O <=> (R)-(Homo)2-citrate + CoA (R08331, EC 2.3.3.-). Catalysed by methanogen homocitrate synthase: aksA.
(6) (R)-(Homo)2-citrate <=> cis-(Homo)2-aconitate. (R)-(Homo)2-citrate <=> cis-(Homo)2-aconitate + H2O (R10392, EC 4.2.1.114). Catalysed by methanogen homoaconitase large subunit: aksD; methanogen homoaconitase small subunit: aksE.
(7) cis-(Homo)2-aconitate <=> (-)-threo-Iso(homo)2-citrate. cis-(Homo)2-aconitate + H2O <=> (-)-threo-Iso(homo)2-citrate (R10393, EC 4.2.1.114). Catalysed by methanogen homoaconitase large subunit: aksD; methanogen homoaconitase small subunit: aksE.
* Alternative to steps 6-7: (R)-(Homo)2-citrate <=> (-)-threo-Iso(homo)2-citrate (R10391, EC 4.2.1.114). Catalysed by methanogen homoaconitase large subunit: aksD; methanogen homoaconitase small subunit: aksE.
(8) (-)-threo-Iso(homo)2-citrate <=> 2-Oxopimelate. (-)-threo-Iso(homo)2-citrate + NAD+ <=> 2-Oxopimelate + CO2 + NADH + H+ (R08214, EC 1.1.1.-). Catalysed by methanogen homoisocitrate dehydrogenase: aksF.
(9) 2-Oxopimelate + Acetyl-CoA <=> (R)-(Homo)3-citrate. 2-Oxopimelate + Acetyl-CoA + H2O <=> (R)-(Homo)3-citrate + CoA (R08332, EC 2.3.3.-). Catalysed by methanogen homocitrate synthase: aksA.
(10) (R)-(Homo)3-citrate <=> cis-(Homo)3-aconitate. (R)-(Homo)3-citrate <=> cis-(Homo)3-aconitate + H2O (R10395, EC 4.2.1.114). Catalysed by methanogen homoaconitase large subunit: aksD; methanogen homoaconitase small subunit: aksE.
(11) cis-(Homo)3-aconitate <=> (-)-threo-Iso(homo)3-citrate. cis-(Homo)3-aconitate + H2O <=> (-)-threo-Iso(homo)3-citrate (R10396, EC 4.2.1.114). Catalysed by methanogen homoaconitase large subunit: aksD; methanogen homoaconitase small subunit: aksE.
* Alternative to steps 10-11: (R)-(Homo)3-citrate <=> (-)-threo-Iso(homo)3-citrate (R10394, EC 4.2.1.114). Catalysed by methanogen homoaconitase large subunit: aksD; methanogen homoaconitase small subunit: aksE.
(12) (-)-threo-Iso(homo)3-citrate <=> 2-Oxosuberate. (-)-threo-Iso(homo)3-citrate + NAD+ <=> 2-Oxosuberate + CO2 + NADH + H+ (R08215, EC 1.1.1.-). Catalysed by methanogen homoisocitrate dehydrogenase: aksF.

Reaction sequence 2
(1) Uroporphyrinogen III <=> Precorrin 2. 2 S-Adenosyl-L-methionine + Uroporphyrinogen III <=> 2 S-Adenosyl-L-homocysteine + Precorrin 2 (R03194, EC 2.1.1.107). Catalysed by uroporphyrin-III C-methyltransferase: cobA (mru_1541).
(2) Precorrin 2 <=> Sirohydrochlorin. Precorrin 2 + NAD+ <=> Sirohydrochlorin + NADH + H+ (R03947, EC 1.3.1.76). Catalysed by precorrin-2 dehydrogenase: cysG (mru_1852).
(3) Sirohydrochlorin <=> Cobalt-sirohydrochlorin. Sirohydrochlorin + Cobalt ion <=> Cobalt-sirohydrochlorin + 2 H+ (R05807, EC 4.99.1.3). Catalysed by sirohydrochlorin cobaltochelatase: cbiK (mru_0895).
(4) Cobalt-sirohydrochlorin <=> Cobalt-factor III. Cobalt-sirohydrochlorin + S-Adenosyl-L-methionine <=> Cobalt-factor III + S-Adenosyl-L-homocysteine (R05808, EC 2.1.1.151). Catalysed by precorrin-2/cobalt-factor-2 C20-methyltransferase: cbiL (mru_0886).
(5) Cobalt-factor III <=> Cobalt-precorrin 4. S-Adenosyl-L-methionine + Cobalt-factor III + Reduced acceptor <=> S-Adenosyl-L-homocysteine + Cobalt-precorrin 4 + Acceptor (R11580, EC 2.1.1.272). Catalysed by precorrin-3B C17-methyltransferase / cobalt-factor III methyltransferase: cbiH1 (mru_0890), cbiH (mru_2210).
(6) Cobalt-precorrin 4 <=> Cobalt-precorrin 5A. Cobalt-precorrin 4 + S-Adenosyl-L-methionine <=> Cobalt-precorrin 5A + S-Adenosyl-L-homocysteine (R05810, EC 2.1.1.271). Catalysed by precorrin-4/cobalt-precorrin-4 C11-methyltransferase: cbiF (mru_0888).
(7) Cobalt-precorrin 5A <=> Cobalt-precorrin 5B. Cobalt-precorrin 5A + H2O <=> Cobalt-precorrin 5B + Acetaldehyde (R07772, EC 3.7.1.12). Catalysed by cobalt-precorrin 5A hydrolase: cbiG (mru_0889).
(8) Cobalt-precorrin 5B <=> Cobalt-precorrin 6. Cobalt-precorrin 5B + S-Adenosyl-L-methionine <=> Cobalt-precorrin 6 + S-Adenosyl-L-homocysteine (R07773, EC 2.1.1.195). Catalysed by cobalt-precorrin-5B (C1)-methyltransferase: cbiD (mru_0887).
(9) Cobalt-precorrin 6 <=> Cobalt-dihydro-precorrin 6. Cobalt-precorrin 6 + NADH + H+ <=> Cobalt-dihydro-precorrin 6 + NAD+ (R05812, EC 1.3.1.106). Catalysed by precorrin-6A/cobalt-precorrin-6A reductase: cbiJ (mru_0891).
(10) Cobalt-dihydro-precorrin 6 <=> Cobalt-precorrin 7. Cobalt-dihydro-precorrin 6 + S-Adenosyl-L-methionine <=> Cobalt-precorrin 7 + S-Adenosyl-L-homocysteine + CO2 (R07774, EC 2.1.1.196). Catalysed by precorrin-6B C5,15-methyltransferase / cobalt-precorrin-6B C5,C15-methyltransferase: cbiET (mru_0892); cobalt-precorrin-6B (C15)-methyltransferase: cbiT (mru_1276).
(11) Cobalt-precorrin 7 <=> Cobalt-precorrin 8. Cobalt-precorrin 7 + S-Adenosyl-L-methionine <=> Cobalt-precorrin 8 + S-Adenosyl-L-homocysteine (R07775, EC 2.1.1.289). Catalysed by precorrin-6B C5,15-methyltransferase / cobalt-precorrin-6B C5,C15-methyltransferase: cbiET.
(12) Cobalt-precorrin 8 <=> Cobyrinate (R05814, EC 5.4.99.60). Catalysed by precorrin-8X/cobalt-precorrin-8 methylmutase: cbiC (mru_0894).
(13) Cobyrinate <=> Cob(II)yrinate a,c diamide. Cobyrinate + 2 L-Glutamine + 2 ATP + 2 H2O <=> Cob(II)yrinate a,c diamide + 2 L-Glutamate + 2 ADP + 2 Orthophosphate (R05815, EC 6.3.5.11). Catalysed by cobyrinic acid a,c-diamide synthase: cbiA3 (mru_0893), cbiA4 (mru_2151).

Reaction sequence 3
(1) CO2 <=> Formylmethanofuran. Formylmethanofuran + 2 Oxidized ferredoxin + H2O <=> Methanofuran + 2 Reduced ferredoxin + CO2 + 2 H+ (R03015, EC 1.2.7.12). Catalysed by formylmethanofuran dehydrogenase subunit A: fwdA (mru_0344); formylmethanofuran dehydrogenase subunit B: fwdB (mru_0343); formylmethanofuran dehydrogenase subunit C: fwdC (mru_0345); formylmethanofuran dehydrogenase subunit D: fwdD (mru_0342); 4Fe-4S ferredoxin: fwdH (mru_0339); 4Fe-4S ferredoxin: fwdF (mru_0340), mru_0830; 4Fe-4S ferredoxin: fwdG (mru_0341).
(2) Formylmethanofuran <=> 5-Formyl-5,6,7,8-tetrahydromethanopterin. Formylmethanofuran + 5,6,7,8-Tetrahydromethanopterin <=> Methanofuran + 5-Formyl-5,6,7,8-tetrahydromethanopterin (R03390, EC 2.3.1.101). Catalysed by formylmethanofuran--tetrahydromethanopterin N-formyltransferase: ftr1 (mru_1393), ftr2 (mru_2022).
(3) 5-Formyl-5,6,7,8-tetrahydromethanopterin <=> 5,10-Methenyltetrahydromethanopterin. 5,10-Methenyltetrahydromethanopterin + H2O <=> 5-Formyl-5,6,7,8-tetrahydromethanopterin + H+ (R03464, EC 3.5.4.27). Catalysed by methenyltetrahydromethanopterin cyclohydrolase: mch (mru_1619).
(4) 5,10-Methenyltetrahydromethanopterin <=> 5,10-Methylenetetrahydromethanopterin. 5,10-Methylenetetrahydromethanopterin + Coenzyme F420 + H+ <=> 5,10-Methenyltetrahydromethanopterin + Reduced coenzyme F420 (R04456, EC 1.5.98.1). Catalysed by methylenetetrahydromethanopterin dehydrogenase: mtd (mru_2142). Alternatively: 5,10-Methenyltetrahydromethanopterin + Hydrogen <=> 5,10-Methylenetetrahydromethanopterin + H+ (R04455, EC 1.12.98.2). Catalysed by 5,10-methenyltetrahydromethanopterin hydrogenase: hmd (mru_0526).
(5) 5,10-Methylenetetrahydromethanopterin <=> 5-Methyl-5,6,7,8-tetrahydromethanopterin. 5,10-Methylenetetrahydromethanopterin + Reduced coenzyme F420 <=> 5-Methyl-5,6,7,8-tetrahydromethanopterin + Coenzyme F420 (R04464, EC 1.5.98.2). Catalysed by 5,10-methylenetetrahydromethanopterin reductase: mer (mru_0569).
(6) 5-Methyl-5,6,7,8-tetrahydromethanopterin + Coenzyme M => 2-(Methylthio)ethanesulfonate. 5-Methyl-5,6,7,8-tetrahydromethanopterin + Coenzyme M + 2 Sodium cation(side 1) <=> 5,6,7,8-Tetrahydromethanopterin + 2-(Methylthio)ethanesulfonate + 2 Sodium cation(side 2) (R04347, EC 7.2.1.4). Catalysed by tetrahydromethanopterin S-methyltransferase subunit A: mtrA2 (mru_0441), mtrA1 (mru_1919); tetrahydromethanopterin S-methyltransferase subunit B: mtrB (mru_1920); tetrahydromethanopterin S-methyltransferase subunit C: mtrC (mru_1921); tetrahydromethanopterin S-methyltransferase subunit D: mtrD (mru_1922); tetrahydromethanopterin S-methyltransferase subunit E: mtrE (mru_1923); tetrahydromethanopterin S-methyltransferase subunit F: mtrF (mru_1918); tetrahydromethanopterin S-methyltransferase subunit G: mtrG (mru_1917); tetrahydromethanopterin S-methyltransferase subunit H: mtrH (mru_1916).
(7) 2-(Methylthio)ethanesulfonate + Coenzyme B <=> Methane + Coenzyme M 7-mercaptoheptanoylthreonine-phosphate heterodisulfide. Coenzyme B + 2-(Methylthio)ethanesulfonate <=> Coenzyme M 7-mercaptoheptanoylthreonine-phosphate heterodisulfide + Methane (R04541, EC 2.8.4.1). Catalysed by methyl-coenzyme M reductase alpha subunit: mcrA (mru_1924); methyl-coenzyme M reductase beta subunit: mcrB (mru_1928); methyl-coenzyme M reductase gamma subunit: mcrG (mru_1925).
(8) Coenzyme M 7-mercaptoheptanoylthreonine-phosphate heterodisulfide <=> Coenzyme B + Coenzyme M. Coenzyme B + Coenzyme M + 2 Oxidized ferredoxin <=> Coenzyme M 7-mercaptoheptanoylthreonine-phosphate heterodisulfide + 2 Reduced ferredoxin + 2 H+ (R11931, EC 1.8.7.3). Catalysed by heterodisulfide reductase subunit A2: hdrA (mru_0117); heterodisulfide reductase subunit B2: hdrB1 (mru_0817); heterodisulfide reductase subunit C2: hdrC (mru_0816). Alternatively: Coenzyme B + Coenzyme M + 2 Coenzyme F420 + 2 Reduced ferredoxin + 2 H+ <=> Coenzyme M 7-mercaptoheptanoylthreonine-phosphate heterodisulfide + 2 Reduced coenzyme F420 + 2 Oxidized ferredoxin (R11928, EC 1.8.98.4). Catalysed by heterodisulfide reductase subunit A2: hdrA; heterodisulfide reductase subunit B2: hdrB1; heterodisulfide reductase subunit C2: hdrC. Alternatively: Coenzyme B + Coenzyme M + 2 Reduced ferredoxin + 2 H+ <=> Coenzyme M 7-mercaptoheptanoylthreonine-phosphate heterodisulfide + 2 Oxidized ferredoxin + 2 Hydrogen (R11943, EC 1.8.98.5). Catalysed by heterodisulfide reductase subunit A2: hdrA; heterodisulfide reductase subunit B2: hdrB1; heterodisulfide reductase subunit C2: hdrC; F420-non-reducing hydrogenase large subunit: mvhA (mru_1906); F420-non-reducing hydrogenase iron-sulfur subunit: mvhD1 (mru_1908), mvhD2 (mru_2076); F420-non-reducing hydrogenase small subunit: mvhG (mru_1907). Alternatively: Coenzyme B + Coenzyme M + 2 Reduced ferredoxin + 2 CO2 + 2 H+ <=> Coenzyme M 7-mercaptoheptanoylthreonine-phosphate heterodisulfide + 2 Oxidized ferredoxin + 2 Formate (R11944, EC 1.8.98.6). Catalysed by formate dehydrogenase (coenzyme F420) beta subunit: fdhB1 (mru_0334), fdhB2 (mru_2075); heterodisulfide reductase subunit A2: hdrA; heterodisulfide reductase subunit B2: hdrB1; heterodisulfide reductase subunit C2: hdrC; F420-non-reducing hydrogenase iron-sulfur subunit: mvhD1, mvhD2; formate dehydrogenase (coenzyme F420) alpha subunit: fdhA1 (mru_0333), fdhA2 (mru_2074).

Reaction sequence 4
(1) Pyruvate <=> (S)-2-Acetolactate. (S)-2-Acetolactate + CO2 <=> 2 Pyruvate (R00226, EC 2.2.1.6). Catalysed by acetolactate synthase I/II/III large subunit: ilvB1 (mru_0410), ilvB2 (mru_2112); acetolactate synthase I/III small subunit: ilvN (mru_2111).
(2) (S)-2-Acetolactate <=> 3-Hydroxy-3-methyl-2-oxobutanoic acid (R05071, EC 1.1.1.86). Catalysed by ketol-acid reductoisomerase: ilvC (mru_2110).
(3) 3-Hydroxy-3-methyl-2-oxobutanoic acid => (R)-2,3-Dihydroxy-3-methylbutanoate. (R)-2,3-Dihydroxy-3-methylbutanoate + NADP+ <=> 3-Hydroxy-3-methyl-2-oxobutanoic acid + NADPH + H+ (R04440, EC 1.1.1.86). Catalysed by ketol-acid reductoisomerase: ilvC.
* Alternative to steps 2-3: (S)-2-Acetolactate => (R)-2,3-Dihydroxy-3-methylbutanoate. (R)-2,3-Dihydroxy-3-methylbutanoate + NADP+ <=> (S)-2-Acetolactate + NADPH + H+ (R04439, EC 1.1.1.86). Catalysed by ketol-acid reductoisomerase: ilvC.
(4) (R)-2,3-Dihydroxy-3-methylbutanoate <=> 3-Methyl-2-oxobutanoic acid. (R)-2,3-Dihydroxy-3-methylbutanoate <=> 3-Methyl-2-oxobutanoic acid + H2O (R04441, EC 4.2.1.9). Catalysed by dihydroxy-acid dehydratase: ilvD (mru_2119).
(5) 3-Methyl-2-oxobutanoic acid <=> L-Valine. L-Valine + 2-Oxoglutarate <=> 3-Methyl-2-oxobutanoic acid + L-Glutamate (R01214, EC 2.6.1.42). Catalysed by branched-chain amino acid aminotransferase: ilvE (mru_2107).
(6) New starting compound: 2-Oxobutanoate <=> (S)-2-Aceto-2-hydroxybutanoate. Pyruvate + 2-Oxobutanoate <=> (S)-2-Aceto-2-hydroxybutanoate + CO2 (R08648, EC 2.2.1.6). Catalysed by acetolactate synthase I/II/III large subunit: ilvB1, ilvB2; acetolactate synthase I/III small subunit: ilvN.
(7) (S)-2-Aceto-2-hydroxybutanoate <=> (R)-3-Hydroxy-3-methyl-2-oxopentanoate (R05069, EC 1.1.1.86). Catalysed by ketol-acid reductoisomerase: ilvC.
(8) (R)-3-Hydroxy-3-methyl-2-oxopentanoate => (R)-2,3-Dihydroxy-3-methylpentanoate. (R)-2,3-Dihydroxy-3-methylpentanoate + NADP+ <=> (R)-3-Hydroxy-3-methyl-2-oxopentanoate + NADPH + H+ (R05068, EC 1.1.1.86). Catalysed by ketol-acid reductoisomerase: ilvC.
(9) (R)-2,3-Dihydroxy-3-methylpentanoate <=> (S)-3-Methyl-2-oxopentanoic acid. (R)-2,3-Dihydroxy-3-methylpentanoate <=> (S)-3-Methyl-2-oxopentanoic acid + H2O (R05070, EC 4.2.1.9). Catalysed by dihydroxy-acid dehydratase: ilvD.
(10) (S)-3-Methyl-2-oxopentanoic acid <=> L-Isoleucine. L-Isoleucine + 2-Oxoglutarate <=> (S)-3-Methyl-2-oxopentanoic acid + L-Glutamate (R02199, EC 2.6.1.42). Catalysed by branched-chain amino acid aminotransferase: ilvE.

Reaction sequence 5
(1) L-Aspartate <=> 4-Phospho-L-aspartate. ATP + L-Aspartate <=> ADP + 4-Phospho-L-aspartate (R00480, EC 2.7.2.4). Catalysed by aspartate kinase: ask (mru_1672).
(2) 4-Phospho-L-aspartate <=> L-Aspartate 4-semialdehyde. L-Aspartate 4-semialdehyde + Orthophosphate + NADP+ <=> 4-Phospho-L-aspartate + NADPH + H+ (R02291, EC 1.2.1.11). Catalysed by aspartate-semialdehyde dehydrogenase: asd (mru_1669).
(3) L-Aspartate 4-semialdehyde <=> (2S,4S)-4-Hydroxy-2,3,4,5-tetrahydrodipicolinate. L-Aspartate 4-semialdehyde + Pyruvate <=> (2S,4S)-4-Hydroxy-2,3,4,5-tetrahydrodipicolinate + H2O (R10147, EC 4.3.3.7). Catalysed by 4-hydroxy-tetrahydrodipicolinate synthase: dapA (mru_1671).
(4) (2S,4S)-4-Hydroxy-2,3,4,5-tetrahydrodipicolinate <=> 2,3,4,5-Tetrahydrodipicolinate. 2,3,4,5-Tetrahydrodipicolinate + NAD+ + H2O <=> (2S,4S)-4-Hydroxy-2,3,4,5-tetrahydrodipicolinate + NADH + H+ (R04198, EC 1.17.1.8). Catalysed by 4-hydroxy-tetrahydrodipicolinate reductase: dapB (mru_1670). Alternatively: 2,3,4,5-Tetrahydrodipicolinate + NADP+ + H2O <=> (2S,4S)-4-Hydroxy-2,3,4,5-tetrahydrodipicolinate + NADPH + H+ (R04199, EC 1.17.1.8). Catalysed by 4-hydroxy-tetrahydrodipicolinate reductase: dapB.
(5) 2,3,4,5-Tetrahydrodipicolinate <=> LL-2,6-Diaminoheptanedioate. LL-2,6-Diaminoheptanedioate + 2-Oxoglutarate <=> 2,3,4,5-Tetrahydrodipicolinate + L-Glutamate + H2O (R07613, EC 2.6.1.83). Catalysed by LL-diaminopimelate aminotransferase: dapL (mru_0941).
(6) LL-2,6-Diaminoheptanedioate <=> meso-2,6-Diaminoheptanedioate (R02735, EC 5.1.1.7). Catalysed by diaminopimelate epimerase: dapF (mru_0153).
(7) meso-2,6-Diaminoheptanedioate <=> L-Lysine. meso-2,6-Diaminoheptanedioate <=> L-Lysine + CO2 (R00451, EC 4.1.1.20). Catalysed by diaminopimelate decarboxylase: lysA (mru_0152).

Reaction sequence 6 (genes listed for only part of it)
(1) Acetyl-CoA <=> Acetoacetyl-CoA. 2 Acetyl-CoA <=> CoA + Acetoacetyl-CoA (R00238, EC 2.3.1.9). Catalysed by acetyl-CoA C-acetyltransferase: mru_1639.
(2) Acetoacetyl-CoA + Acetyl-CoA <=> (S)-3-Hydroxy-3-methylglutaryl-CoA. (S)-3-Hydroxy-3-methylglutaryl-CoA + CoA <=> Acetyl-CoA + H2O + Acetoacetyl-CoA (R01978, EC 2.3.3.10). Catalysed by hydroxymethylglutaryl-CoA synthase: mru_1640.
(3) (S)-3-Hydroxy-3-methylglutaryl-CoA <=> (R)-Mevalonate. (R)-Mevalonate + CoA + 2 NADP+ <=> (S)-3-Hydroxy-3-methylglutaryl-CoA + 2 NADPH + 2 H+ (R02082, EC 1.1.1.34). Catalysed by hydroxymethylglutaryl-CoA reductase (NADPH): hmgA (mru_1092).
(4) (R)-Mevalonate <=> (R)-5-Phosphomevalonate. ATP + (R)-Mevalonate <=> ADP + (R)-5-Phosphomevalonate (R02245, EC 2.7.1.36). Catalysed by mevalonate kinase: mvk (mru_0920).
(5) (R)-5-Phosphomevalonate <=> trans-Anhydromevalonate 5-phosphate. (R)-5-Phosphomevalonate <=> trans-Anhydromevalonate 5-phosphate + H2O (R12894, EC 4.2.1.182). Catalysed by phosphomecalonate degydratase small subunit: mru_0202; phosphomecalonate degydratase large subunit: mru_2095.
(6) trans-Anhydromevalonate 5-phosphate <=> Isopentenyl phosphate. trans-Anhydromevalonate 5-phosphate <=> Isopentenyl phosphate + CO2 (R12895, EC 4.1.1.126). Catalysed by flavin prenyltransferase: ubiX (mru_1275); anhydromevalonate phosphate decarboxylase: mru_2187.
(7) From the product of step 3: (R)-Mevalonate <=> (R)-Mevalonate 3-phosphate. Reaction R10779. No gene is listed for this step.
(8) (R)-Mevalonate 3-phosphate <=> (R)-Mevalonate 3,5-bisphosphate. Reaction R10780. No gene is listed for this step.
(9) (R)-Mevalonate 3,5-bisphosphate <=> Isopentenyl phosphate. Reaction R10781. No gene is listed for this step.
(10) Isopentenyl phosphate <=> Isopentenyl diphosphate. ATP + Isopentenyl phosphate <=> ADP + Isopentenyl diphosphate (R10093, EC 2.7.4.26). Catalysed by isopentenyl phosphate kinase: mru_0921.
(11) Isopentenyl diphosphate <=> Dimethylallyl diphosphate (R01123, EC 5.3.3.2). Catalysed by isopentenyl-diphosphate Delta-isomerase: fni (mru_0922).

Reaction sequence 7
(1) Glycerone phosphate <=> D-Glyceraldehyde 3-phosphate. D-Glyceraldehyde 3-phosphate <=> Glycerone phosphate (R01015, EC 5.3.1.1). Catalysed by triosephosphate isomerase (TIM): tpiA (mru_1822).
(2) D-Glyceraldehyde 3-phosphate <=> 3-Phospho-D-glyceroyl phosphate. D-Glyceraldehyde 3-phosphate + Orthophosphate + NAD+ <=> 3-Phospho-D-glyceroyl phosphate + NADH + H+ (R01061, EC 1.2.1.59). Catalysed by glyceraldehyde-3-phosphate dehydrogenase (NAD(P)+) (phosphorylating): gap (mru_1856). Alternatively: D-Glyceraldehyde 3-phosphate + Orthophosphate + NADP+ <=> 3-Phospho-D-glyceroyl phosphate + NADPH + H+ (R01063, EC 1.2.1.59). Catalysed by glyceraldehyde-3-phosphate dehydrogenase (NAD(P)+) (phosphorylating): gap.
(3) 3-Phospho-D-glyceroyl phosphate <=> 3-Phospho-D-glycerate. ATP + 3-Phospho-D-glycerate <=> ADP + 3-Phospho-D-glyceroyl phosphate (R01512, EC 2.7.2.3). Catalysed by phosphoglycerate kinase: pgk (mru_1821).
(4) 3-Phospho-D-glycerate <=> 2-Phospho-D-glycerate. 2-Phospho-D-glycerate <=> 3-Phospho-D-glycerate (R01518, EC 5.4.2.12). Catalysed by 2,3-bisphosphoglycerate-independent phosphoglycerate mutase: apgM1 (mru_0459), apgM2 (mru_1139).
(5) 2-Phospho-D-glycerate <=> Phosphoenolpyruvate. 2-Phospho-D-glycerate <=> Phosphoenolpyruvate + H2O (R00658, EC 4.2.1.11). Catalysed by enolase 1/2/3: eno (mru_0914).
(6) Phosphoenolpyruvate <=> Pyruvate. ATP + Pyruvate <=> ADP + Phosphoenolpyruvate (R00200, EC 2.7.1.40). Catalysed by pyruvate kinase: pykA (mru_0635).

Reaction sequence 8
(1) Acetyl-CoA <=> Pyruvate. 2 Reduced ferredoxin + Acetyl-CoA + CO2 + 2 H+ <=> 2 Oxidized ferredoxin + Pyruvate + CoA (R01196, EC 1.2.7.1, 1.2.7.11). Catalysed by pyruvate ferredoxin oxidoreductase alpha subunit: porA (mru_0550); pyruvate ferredoxin oxidoreductase beta subunit: porB (mru_0551); pyruvate ferredoxin oxidoreductase delta subunit: porD (mru_0549); pyruvate ferredoxin oxidoreductase gamma subunit: porC (mru_0548); 2-oxoglutarate/2-oxoacid ferredoxin oxidoreductase subunit alpha: korA (mru_1828); 2-oxoglutarate/2-oxoacid ferredoxin oxidoreductase subunit beta: korB (mru_1827).
(2) Pyruvate <=> Oxaloacetate. ATP + Pyruvate + HCO3- <=> ADP + Orthophosphate + Oxaloacetate (R00344, EC 6.4.1.1). Catalysed by pyruvate carboxylase subunit A: pycA (mru_0847); pyruvate carboxylase subunit B: pycB (mru_1888).
(3) Oxaloacetate <=> (S)-Malate. (S)-Malate + NAD+ <=> Oxaloacetate + NADH + H+ (R00342, EC 1.1.1.37). Catalysed by malate dehydrogenase: mdh (mru_1255).
(4) (S)-Malate <=> Fumarate. (S)-Malate <=> Fumarate + H2O (R01082, EC 4.2.1.2). Catalysed by fumarate hydratase subunit alpha: fumA1 (mru_0556), fumA2 (mru_0690); fumarate hydratase subunit beta: fumA3 (mru_0841), fumA4 (mru_1895).
(5) Fumarate <=> Succinate. Fumarate + Coenzyme M + Coenzyme B <=> Succinate + Coenzyme M 7-mercaptoheptanoylthreonine-phosphate heterodisulfide (R10660, EC 1.3.4.1). Catalysed by fumarate reductase (CoM/CoB) subunit A: sdhA (mru_0088); fumarate reductase (CoM/CoB) subunit B: sdhB (mru_0655), hdrB2 (mru_1212).
(6) Succinate <=> Succinyl-CoA. ATP + Succinate + CoA <=> ADP + Orthophosphate + Succinyl-CoA (R00405, EC 6.2.1.5). Catalysed by succinyl-CoA synthetase alpha subunit: sucD (mru_1091); succinyl-CoA synthetase beta subunit: sucC (mru_1824).
(7) Succinyl-CoA <=> 2-Oxoglutarate. 2 Reduced ferredoxin + Succinyl-CoA + CO2 + 2 H+ <=> 2 Oxidized ferredoxin + 2-Oxoglutarate + CoA (R01197, EC 1.2.7.11, 1.2.7.3). Catalysed by 2-oxoglutarate/2-oxoacid ferredoxin oxidoreductase subunit alpha: korA; 2-oxoglutarate/2-oxoacid ferredoxin oxidoreductase subunit beta: korB; 2-oxoglutarate ferredoxin oxidoreductase subunit delta: korD (mru_1829); 2-oxoglutarate ferredoxin oxidoreductase subunit gamma: korC (mru_1826).

Reaction sequence 9
(1) Chorismate <=> Anthranilate. Chorismate + Ammonia <=> Anthranilate + Pyruvate + H2O (R00985, EC 4.1.3.27). Catalysed by anthranilate synthase component I: trpE (mru_0208); anthranilate synthase component II: trpG (mru_0209). Alternatively: Chorismate + L-Glutamine <=> Anthranilate + Pyruvate + L-Glutamate (R00986, EC 4.1.3.27). Catalysed by anthranilate synthase component I: trpE; anthranilate synthase component II: trpG.
(2) Anthranilate <=> N-(5-Phospho-D-ribosyl)anthranilate. N-(5-Phospho-D-ribosyl)anthranilate + Diphosphate <=> Anthranilate + 5-Phospho-alpha-D-ribose 1-diphosphate (R01073, EC 2.4.2.18). Catalysed by anthranilate phosphoribosyltransferase: trpD (mru_0210).
(3) N-(5-Phospho-D-ribosyl)anthranilate <=> 1-(2-Carboxyphenylamino)-1-deoxy-D-ribulose 5-phosphate (R03509, EC 5.3.1.24). Catalysed by phosphoribosylanthranilate isomerase: trpF (mru_0212).
(4) 1-(2-Carboxyphenylamino)-1-deoxy-D-ribulose 5-phosphate <=> Indoleglycerol phosphate. 1-(2-Carboxyphenylamino)-1-deoxy-D-ribulose 5-phosphate <=> Indoleglycerol phosphate + CO2 + H2O (R03508, EC 4.1.1.48). Catalysed by indole-3-glycerol phosphate synthase: trpC (mru_0211).
(5) Indoleglycerol phosphate <=> L-Tryptophan. L-Serine + Indoleglycerol phosphate <=> L-Tryptophan + D-Glyceraldehyde 3-phosphate + H2O (R02722, EC 4.2.1.20). Catalysed by tryptophan synthase alpha chain: trpA (mru_0214); tryptophan synthase beta chain: trpB1 (mru_0213); tryptophan synthase beta chain: trpB2 (mru_2159).

Reaction sequence 10
(1) L-Glutamine <=> Carbamoyl phosphate. 2 ATP + L-Glutamine + HCO3- + H2O <=> 2 ADP + Orthophosphate + L-Glutamate + Carbamoyl phosphate (R00575, EC 6.3.5.5). Catalysed by carbamoyl-phosphate synthase large subunit: carB (mru_1791); carbamoyl-phosphate synthase small subunit: carA (mru_1792).
(2) Carbamoyl phosphate <=> N-Carbamoyl-L-aspartate. Carbamoyl phosphate + L-Aspartate <=> Orthophosphate + N-Carbamoyl-L-aspartate (R01397, EC 2.1.3.2). Catalysed by aspartate carbamoyltransferase catalytic subunit: pyrB (mru_0005); aspartate carbamoyltransferase regulatory subunit: pyrI (mru_1725).
(3) N-Carbamoyl-L-aspartate <=> (S)-Dihydroorotate. (S)-Dihydroorotate + H2O <=> N-Carbamoyl-L-aspartate (R01993, EC 3.5.2.3). Catalysed by dihydroorotase: pyrC (mru_1904).
(4) (S)-Dihydroorotate <=> Orotate. (S)-Dihydroorotate + NAD+ <=> Orotate + H+ + NADH (R01869, EC 1.3.1.14). Catalysed by dihydroorotate dehydrogenase electron transfer subunit: pyrK (mru_1985); dihydroorotate dehydrogenase (NAD+) catalytic subunit: pyrD (mru_1986).
(5) Orotate + 5-Phospho-alpha-D-ribose 1-diphosphate <=> Orotidine 5'-phosphate. Orotidine 5'-phosphate + Diphosphate <=> Orotate + 5-Phospho-alpha-D-ribose 1-diphosphate (R01870, EC 2.4.2.10). Catalysed by orotate phosphoribosyltransferase: pyrE2 (mru_1783).
(6) Orotidine 5'-phosphate <=> UMP. Orotidine 5'-phosphate <=> UMP + CO2 (R00965, EC 4.1.1.23). Catalysed by orotidine-5'-phosphate decarboxylase: pyrF (mru_1055).

Reaction sequence 11
(1) 5-Amino-6-(1-D-ribitylamino)uracil <=> 5-Amino-5-(4-hydroxybenzyl)-6-(D-ribitylimino)-5,6-dihydrouracil. 5-Amino-6-(1-D-ribitylamino)uracil + L-Tyrosine + S-Adenosyl-L-methionine <=> 5-Amino-5-(4-hydroxybenzyl)-6-(D-ribitylimino)-5,6-dihydrouracil + Iminoglycine + L-Methionine + 5'-Deoxyadenosine (R12161, EC 2.5.1.147). Catalysed by 5-amino-6-(D-ribitylamino)uracil---L-tyrosine 4-hydroxyphenyl transferase: cofH (mru_1266).
(2) 5-Amino-5-(4-hydroxybenzyl)-6-(D-ribitylimino)-5,6-dihydrouracil <=> 7,8-Didemethyl-8-hydroxy-5-deazariboflavin. 5-Amino-5-(4-hydroxybenzyl)-6-(D-ribitylimino)-5,6-dihydrouracil + S-Adenosyl-L-methionine <=> 7,8-Didemethyl-8-hydroxy-5-deazariboflavin + Ammonia + L-Methionine + 5'-Deoxyadenosine (R12162, EC 4.3.1.32). Catalysed by 7,8-didemethyl-8-hydroxy-5-deazariboflavin synthase: cofG (mru_1974).
(3) New starting compound: (2S)-2-Phospholactate <=> (2S)-Lactyl-2-diphospho-5'-guanosine. (2S)-2-Phospholactate + GTP <=> (2S)-Lactyl-2-diphospho-5'-guanosine + Diphosphate (R09397, EC 2.7.7.68). Catalysed by 2-phospho-L-lactate/phosphoenolpyruvate guanylyltransferase: cofC (mru_0953).
(4) (2S)-Lactyl-2-diphospho-5'-guanosine + 7,8-Didemethyl-8-hydroxy-5-deazariboflavin <=> Coenzyme F420-0. 7,8-Didemethyl-8-hydroxy-5-deazariboflavin + (2S)-Lactyl-2-diphospho-5'-guanosine <=> Coenzyme F420-0 + GMP (R09398, EC 2.7.8.28). Catalysed by LPPG:FO 2-phospho-L-lactate transferase: cofD (mru_1844).
(5) Coenzyme F420-0 <=> Coenzyme F420-1. Coenzyme F420-0 + GTP + L-Glutamate <=> Coenzyme F420-1 + GDP + Orthophosphate (R09399, EC 6.3.2.31). Catalysed by coenzyme F420-0:L-glutamate ligase / coenzyme F420-1:gamma-L-glutamate ligase: cofE (mru_1842).
(6) Coenzyme F420-1 <=> Coenzyme F420. Coenzyme F420-1 + GTP + L-Glutamate <=> Coenzyme F420 + GDP + Orthophosphate (R09400, EC 6.3.2.34). Catalysed by coenzyme F420-0:L-glutamate ligase / coenzyme F420-1:gamma-L-glutamate ligase: cofE.

Reaction sequence 12
(1) L-Glutamate <=> N-Acetyl-L-glutamate. Acetyl-CoA + L-Glutamate <=> CoA + N-Acetyl-L-glutamate (R00259, EC 2.3.1.1). Catalysed by glutamate N-acetyltransferase / amino-acid N-acetyltransferase: argJ (mru_1023).
(2) N-Acetyl-L-glutamate <=> N-Acetyl-L-glutamate 5-phosphate. ATP + N-Acetyl-L-glutamate <=> ADP + N-Acetyl-L-glutamate 5-phosphate (R02649, EC 2.7.2.8). Catalysed by acetylglutamate kinase: argB (mru_1029).
(3) N-Acetyl-L-glutamate 5-phosphate <=> N-Acetyl-L-glutamate 5-semialdehyde. N-Acetyl-L-glutamate 5-semialdehyde + Orthophosphate + NADP+ <=> N-Acetyl-L-glutamate 5-phosphate + NADPH + H+ (R03443, EC 1.2.1.38). Catalysed by N-acetyl-gamma-glutamyl-phosphate reductase: argC (mru_1719).
(4) N-Acetyl-L-glutamate 5-semialdehyde <=> N-Acetylornithine. N-Acetylornithine + 2-Oxoglutarate <=> N-Acetyl-L-glutamate 5-semialdehyde + L-Glutamate (R02283, EC 2.6.1.11). Catalysed by acetylornithine/N-succinyldiaminopimelate aminotransferase: argD (mru_0149).
(5) N-Acetylornithine <=> L-Ornithine. N-Acetylornithine + L-Glutamate <=> L-Ornithine + N-Acetyl-L-glutamate (R02282, EC 2.3.1.35). Catalysed by glutamate N-acetyltransferase / amino-acid N-acetyltransferase: argJ.

Reaction sequence 13
(1) UMP <=> UDP. ATP + UMP <=> ADP + UDP (R00158, EC 2.7.4.22). Catalysed by uridylate kinase: pyrH (mru_0722).
(2) UDP <=> UTP. ATP + UDP <=> ADP + UTP (R00156, EC 2.7.4.6). Catalysed by nucleoside-diphosphate kinase: ndk (mru_1487).
(3) UTP <=> CTP. ATP + UTP + Ammonia <=> ADP + Orthophosphate + CTP (R00571, EC 6.3.4.2). Catalysed by CTP synthase: pyrG (mru_1237). Alternatively: ATP + UTP + L-Glutamine + H2O <=> ADP + Orthophosphate + CTP + L-Glutamate (R00573, EC 6.3.4.2). Catalysed by CTP synthase: pyrG.
(4) CTP <=> CDP. ATP + CDP <=> ADP + CTP (R00570, EC 2.7.4.6). Catalysed by nucleoside-diphosphate kinase: ndk.

Reaction sequence 14
(1) Pimeloyl-[acyl-carrier protein] <=> 8-Amino-7-oxononanoate. Pimeloyl-[acyl-carrier protein] + L-Alanine <=> 8-Amino-7-oxononanoate + Acyl-carrier protein + CO2 (R10124, EC 2.3.1.47). Catalysed by 8-amino-7-oxononanoate synthase: bioF (mru_2042).
(2) New starting compound: Pimeloyl-CoA <=> 8-Amino-7-oxononanoate. Pimeloyl-CoA + L-Alanine <=> 8-Amino-7-oxononanoate + CoA + CO2 (R03210, EC 2.3.1.47). Catalysed by 8-amino-7-oxononanoate synthase: bioF.
(3) 8-Amino-7-oxononanoate <=> 7,8-Diaminononanoate. S-Adenosyl-L-methionine + 8-Amino-7-oxononanoate <=> S-Adenosyl-4-methylthio-2-oxobutanoate + 7,8-Diaminononanoate (R03231, EC 2.6.1.62). Catalysed by adenosylmethionine---8-amino-7-oxononanoate aminotransferase: bioA (mru_2084).
(4) 7,8-Diaminononanoate <=> Dethiobiotin. ATP + 7,8-Diaminononanoate + CO2 <=> ADP + Orthophosphate + Dethiobiotin (R03182, EC 6.3.3.3). Catalysed by dethiobiotin synthetase: bioD (mru_2086).
(5) Dethiobiotin <=> Biotin. Dethiobiotin + Sulfur donor + 2 S-Adenosyl-L-methionine + 2 e- + 2 H+ <=> Biotin + 2 L-Methionine + 2 5'-Deoxyadenosine (R01078, EC 2.8.1.6). Catalysed by biotin synthase: bioB2 (mru_0527), bioB1 (mru_2087).

Reaction sequence 15
(1) GTP <=> (8S)-3',8-Cyclo-7,8-dihydroguanosine 5'-triphosphate. GTP + S-Adenosyl-L-methionine + Reduced acceptor <=> (8S)-3',8-Cyclo-7,8-dihydroguanosine 5'-triphosphate + 5'-Deoxyadenosine + L-Methionine + Acceptor (R09394, EC 4.1.99.22). Catalysed by GTP 3',8-cyclase: mobA1 (mru_0337).
(2) (8S)-3',8-Cyclo-7,8-dihydroguanosine 5'-triphosphate <=> Precursor Z. (8S)-3',8-Cyclo-7,8-dihydroguanosine 5'-triphosphate + H2O <=> Precursor Z + Diphosphate (R11372, EC 4.6.1.17). Catalysed by cyclic pyranopterin monophosphate synthase: moaC (mru_1680).

This pathway is Metabolic pathways - Methanobrevibacter ruminantium.
KEGG pathway mru01100
Class: Pathway map
